Riboflavin metabolism - Rhodococcus sp. NyZ502
KEGG pathway rhny00740
Organism: Rhodococcus sp. NyZ502 (Prokaryotes > Bacteria > Actinomycetota > Rhodococcus)
The steps and any description are KEGG's general ones. This genome's genes are matched to them by orthology.
Only part of this genome's gene assignments is listed here.
Class: Metabolism > Metabolism of cofactors and vitamins

Reactions:
  2,5-Diamino-6-(5-phospho-D-ribosylamino)pyrimidin-4(3H)-one => 5-Amino-6-(5'-phosphoribosylamino)uracil. 2,5-Diamino-6-(5-phospho-D-ribosylamino)pyrimidin-4(3H)-one + H2O <=> 5-Amino-6-(5'-phosphoribosylamino)uracil + Ammonia (R03459, EC 3.5.4.26). Catalysed by diaminohydroxyphosphoribosylaminopyrimidine deaminase / 5-amino-6-(5-phosphoribosylamino)uracil reductase: ribD (ACBG85_14150).
  5-Amino-6-(5'-phosphoribosylamino)uracil => 5-Amino-6-(5'-phospho-D-ribitylamino)uracil. 5-Amino-6-(5'-phospho-D-ribitylamino)uracil + NADP+ <=> 5-Amino-6-(5'-phosphoribosylamino)uracil + NADPH + H+ (R03458, EC 1.1.1.193). Catalysed by diaminohydroxyphosphoribosylaminopyrimidine deaminase / 5-amino-6-(5-phosphoribosylamino)uracil reductase: ribD.
  Reduced FMN => Dimethylbenzimidazole. Reduced FMN + Oxygen <=> Dimethylbenzimidazole + D-Erythrose 4-phosphate + H2O (R09083, EC 1.13.11.79). Catalysed by 5,6-dimethylbenzimidazole synthase: bluB (ACBG85_11295).
  Prenol => Dimethylallyl phosphate. Prenol + ATP <=> Dimethylallyl phosphate + ADP (R12897, EC 2.7.1.-). Catalysed by hydroxyethylthiazole kinase: thiM (ACBG85_17115).
